One subsystem of Path2Models BMID000000141902, a genome-scale metabolic model of Methanococcus aeolicus (strain Nankai-3 / ATCC BAA-1280): 18 reactions and 24 genes.
The model assigns no subsystems; reactions are grouped by the KEGG pathway of their KEGG reaction, so a group may be only a fragment of its pathway. Arrows are two-way because the pipeline did not curate directions.

reaction | equation | compartment | EC | gene rule | PMID
D-fructose-1,6-bisphosphate D-glyceraldehyde-3-phosphate-lyase (glycerone-phosphate-forming) | D-fructofuranose 1,6-bisphosphate(4-) <=> D-glyceraldehyde 3-phosphate + glycerone phosphate | intracellular | 4.1.2.13 | fbp or MAEO_RS01575 or MAEO_RS03435 or MetaCyc_GHVZ_318_MONOMER or MetaCyc_GHVZ_693_MONOMER | -
D-glyceraldehyde-3-phosphate aldose-ketose-isomerase | glycerone phosphate <=> D-glyceraldehyde 3-phosphate | intracellular | 5.3.1.1 | tpiA or MetaCyc_GHVZ_317_MONOMER | -
D-glyceraldehyde-3-phosphate:NAD+ oxidoreductase (phosphorylating) | H(+) + NADH(2-) + 3-phosphonato-D-glyceroyl phosphate(4-) <=> D-glyceraldehyde 3-phosphate + NAD(+) + phosphate | intracellular | 1.2.1.12, 1.2.1.13, 1.2.1.59 | MAEO_RS03120 | -
D-glyceraldehyde-3-phosphate:NADP+ oxidoreductase (phosphorylating) | H(+) + 3-phosphonato-D-glyceroyl phosphate(4-) + NADPH <=> NADP(+) + D-glyceraldehyde 3-phosphate + phosphate | intracellular | 1.2.1.13, 1.2.1.59 | MAEO_RS03120 or MetaCyc_GHVZ_630_MONOMER | -
Sedoheptulose-7-phosphate:D-glyceraldehyde-3-phosphate glycolaldehyde transferase | sedoheptulose 7-phosphate(2-) + D-glyceraldehyde 3-phosphate <=> D-xylulose 5-phosphate(2-) + D-ribose 5-phosphate | intracellular | 2.2.1.1 | MAEO_RS07695 or MAEO_RS07705 | -
D-ribose-5-phosphate aldose-ketose-isomerase | D-ribulose 5-phosphate(2-) <=> D-ribose 5-phosphate | intracellular | 5.3.1.20, 5.3.1.6 | rpiA or MetaCyc_GHVZ_740_MONOMER | -
D-Ribulose-5-phosphate 3-epimerase | D-xylulose 5-phosphate(2-) <=> D-ribulose 5-phosphate(2-) | intracellular | 5.1.3.1 | rpe or MetaCyc_GHVZ_1549_MONOMER | -
D-Fructose 6-phosphate:D-glyceraldehyde-3-phosphate glycolaldehyde transferase | D-xylulose 5-phosphate(2-) + D-erythrose 4-phosphate(2-) <=> D-glyceraldehyde 3-phosphate + beta-D-fructofuranose 6-phosphate(2-) | intracellular | 2.2.1.1 | MAEO_RS07695 or MAEO_RS07705 | -
D-Fructose-1,6-bisphosphate 1-phosphohydrolase | H2O + D-fructofuranose 1,6-bisphosphate(4-) <=> beta-D-fructofuranose 6-phosphate(2-) + phosphate | intracellular | 3.1.3.11 | fbp or pfkC | -
(S)-malate:NADP+ oxidoreductase | H(+) + oxaloacetate + NADPH <=> NADP(+) + (S)-malate | intracellular | 1.1.1.299, 1.1.1.82 | MAEO_RS03035 or MetaCyc_GHVZ_721_MONOMER or MetaCyc_GHVZ_1222_MONOMER | -
(S)-malate:NAD+ oxidoreductase | H(+) + NADH(2-) + oxaloacetate <=> NAD(+) + (S)-malate | intracellular | 1.1.1.299, 1.1.1.37, 1.1.1.38 | MAEO_RS03035 or MetaCyc_GHVZ_613_MONOMER | -
(S)-Malate:NADP+ oxidoreductase(oxaloacetate-decarboxylating) | CO(2) + pyruvate + NADPH <=> NADP(+) + (S)-malate | intracellular | 1.1.1.38, 1.1.1.39, 1.1.1.40, 4.1.1.3 | - | -
(S)-malate:NAD+ oxidoreductase (decarboxylating) | NAD(+) + (S)-malate <=> NADH(2-) + CO(2) + pyruvate | intracellular | 1.1.1.38, 1.1.1.39, 1.1.1.40, 4.1.1.3 | - | -
ATP:oxaloacetate carboxy-lyase (transphosphorylating;phosphoenolpyruvate-forming) | CO(2) + ADP + phosphoenolpyruvate <=> ATP + oxaloacetate | intracellular | 4.1.1.49 | - | -
L-Aspartate:2-oxoglutarate aminotransferase | oxaloacetate + L-glutamate <=> 2-oxoglutarate + L-aspartate(1-) | intracellular | 2.6.1.1 | MAEO_RS06050 or MetaCyc_GHVZ_1539_MONOMER | -
L-Alanine:2-oxoglutarate aminotransferase | pyruvate + L-glutamate <=> 2-oxoglutarate + L-alanine zwitterion | intracellular | 2.6.1.2 | MAEO_RS06050 | -
Sedoheptulose 1,7-bisphosphate D-glyceraldehyde-3-phosphate-lyase | D-erythrose 4-phosphate(2-) + glycerone phosphate <=> sedoheptulose 1,7-bisphosphate(4-) | intracellular | 4.1.2.-, 4.1.2.13 | fbp or MAEO_RS01575 or MAEO_RS03435 | -
ATP:3-phospho-D-glycerate 1-phosphotransferase | 3-phosphonato-D-glyceroyl phosphate(4-) + ADP <=> 3-phospho-D-glycerate + ATP | intracellular | 2.7.2.3 | MAEO_RS02460 or MetaCyc_GHVZ_498_MONOMER | -

Genes: fbp, MAEO_RS01575, MAEO_RS03435, MetaCyc_GHVZ_318_MONOMER, MetaCyc_GHVZ_693_MONOMER, tpiA, MetaCyc_GHVZ_317_MONOMER, pfkC, MAEO_RS02460, MetaCyc_GHVZ_498_MONOMER, MAEO_RS03120, MetaCyc_GHVZ_630_MONOMER, MAEO_RS03035, MetaCyc_GHVZ_613_MONOMER, MAEO_RS07695, MAEO_RS07705, rpiA, MetaCyc_GHVZ_740_MONOMER, rpe, MetaCyc_GHVZ_1549_MONOMER, MAEO_RS06050, MetaCyc_GHVZ_1539_MONOMER, MetaCyc_GHVZ_721_MONOMER, MetaCyc_GHVZ_1222_MONOMER

Subsystem: Carbon fixation in photosynthetic organisms